Cardiolipin Biosynthesis CL(16:0/22:6(4Z,7Z,10Z,13Z,16Z,19Z)/20:5(5Z,8Z,11Z,14Z,17Z)/18:2(9Z,12Z)) (SMP0208255)

Organism: Homo sapiens
Category: Metabolite Pathway / Metabolic

Summary
Cardiolipin (CL) is an important component of the inner mitochondrial membrane where it constitutes about 20% of the total lipid composition. It is essential for the optimal function of numerous enzymes that are involved in mitochondrial energy metabolism (Wikipedia). Cardiolipin biosynthesis occurs mainly in the mitochondria, but there also exists an alternative synthesis route for CDP-diacylglycerol that takes place in the endoplasmic reticulum. This second route may supplement this pathway. All membrane-localized enzymes are coloured dark green in the image. First, dihydroxyacetone phosphate (or glycerone phosphate) from glycolysis is used by the cytosolic enzyme glycerol-3-phosphate dehydrogenase [NAD(+)] to synthesize sn-glycerol 3-phosphate. Second, the mitochondrial outer membrane enzyme glycerol-3-phosphate acyltransferase esterifies an acyl-group to the sn-1 position of sn-glycerol 3-phosphate to form 1-acyl-sn-glycerol 3-phosphate (lysophosphatidic acid or LPA). Third, the enzyme 1-acyl-sn-glycerol-3-phosphate acyltransferase converts LPA into phosphatidic acid (PA or 1,2-diacyl-sn-glycerol 3-phosphate) by esterifying an acyl-group to the sn-2 position of the glycerol backbone. PA is then transferred to the inner mitochondrial membrane to continue cardiolipin synthesis. Fourth, magnesium-dependent phosphatidate cytidylyltransferase catalyzes the conversion of PA into CDP-diacylglycerol. Fifth, CDP-diacylglycerol--glycerol-3-phosphate 3-phosphatidyltransferase synthesizes phosphatidylglycerophosphate (PGP). Sixth, phosphatidylglycerophosphatase and protein-tyrosine phosphatase dephosphorylates PGP to form phosphatidylglycerol (PG). Last, cardiolipin synthase catalyzes the synthesis of cardiolipin by transferring a phosphatidyl group from a second CDP-diacylglycerol to PG. It requires a divalent metal cation cofactor.

Reactions among these elements
1. Dihydroxyacetone phosphate + NADH => Glycerol 3-phosphate + NAD; catalysed by Glycerol-3-phosphate dehydrogenase [NAD(+)], cytoplasmic (GPD1)
2. LysoPA(16:0/0:0) + Docosahexaenoyl-CoA => PA(16:0/22:6(4Z,7Z,10Z,13Z,16Z,19Z)) + Coenzyme A; catalysed by 1-Acyl-sn-glycerol-3-phosphate acyltransferase epsilon (AGPAT5)
3. Cytidine triphosphate + PA(16:0/22:6(4Z,7Z,10Z,13Z,16Z,19Z)) => Pyrophosphate + CDP-DG(16:0/22:6(4Z,7Z,10Z,13Z,16Z,19Z)); catalysed by Phosphatidate cytidylyltransferase 2 (CDS2)
4. CDP-DG(16:0/22:6(4Z,7Z,10Z,13Z,16Z,19Z)) + Glycerol 3-phosphate => PGP(16:0/22:6(4Z,7Z,10Z,13Z,16Z,19Z)) + Cytidine monophosphate; catalysed by CDP-diacylglycerol--glycerol-3-phosphate 3-phosphatidyltransferase, mitochondrial (PGS1)

Proteins
Glycerol-3-phosphate dehydrogenase [NAD(+)], cytoplasmic (GPD1, P21695); 1-Acyl-sn-glycerol-3-phosphate acyltransferase epsilon (AGPAT5, Q9NUQ2); Phosphatidate cytidylyltransferase 2 (CDS2, O95674); CDP-diacylglycerol--glycerol-3-phosphate 3-phosphatidyltransferase, mitochondrial (PGS1, Q32NB8); Phosphatidylglycerophosphatase and protein-tyrosine phosphatase 1 (PTPMT1, Q8WUK0); Cardiolipin synthase (CRLS1, Q9UJA2); Glycerol-3-phosphate acyltransferase

Genes in the diagram
GPAM

Metabolites
CDP-DG(16:0/22:6(4Z,7Z,10Z,13Z,16Z,19Z)); Coenzyme A; Cytidine monophosphate; Cytidine triphosphate; Dihydroxyacetone phosphate; Docosahexaenoyl-CoA; Glycerol 3-phosphate; Hydrogen Ion; LysoPA(16:0/0:0); NAD; NADH; PA(16:0/22:6(4Z,7Z,10Z,13Z,16Z,19Z)); PG(16:0/16:0); PGP(16:0/22:6(4Z,7Z,10Z,13Z,16Z,19Z)); Phosphate; Pyrophosphate; Water

References
PMID 16678169, PMID 21173190, PMID 22409430, PMID 16460752, PMID 24549054, PMID 7772607, PMID 14702039, PMID 17974005